sucrose synthesis in Arabidopsis thaliana
Subsystem of ArabidopsisCoreModel (pwendering/ArabidopsisCoreModel), a genome-scale metabolic model of Arabidopsis thaliana. It holds 4 reactions and 4 genes.

1. F6P kinase, EC 2.7.1.105
   Adenosine triphosphate + D-Fructose 6-phosphate -> Adenosine diphosphate + H+ + D-Fructose 2,6-bisphosphate  (cytosol)
   Genes: F2KP [AT1G07110]

2. F26BP phosphorylase, EC 3.1.3.46
   H2O + D-Fructose 2,6-bisphosphate <-> Orthophosphate + D-Fructose 6-phosphate  (cytosol)
   Genes: F2KP [AT1G07110]

3. S6P synthase, EC 2.4.1.14
   D-Fructose 6-phosphate + UDP-Glucose -> Sucrose-6-phosphate + Uridine diphosphate  (cytosol)
   Genes: (SPS1F [AT5G20280]) or (SPS1F [AT5G20280])

4. S6P phosphorylase, EC 3.1.3.24
   H2O + Sucrose-6-phosphate -> Orthophosphate + Sucrose  (cytosol)
   Genes: AT2G35840 or SPP2 [AT3G52340]